r4_preMeneco (LabFisUFV/lista-GEM): Transport (part 1 of 6)
Organism: an organism or community that the file does not name
997 reactions and 215 genes.
The model file names no subsystems; reactions are grouped by the subsystem or pathway that their identifiers have in BiGG, VMH, KEGG or MetaCyc, so a group may be only a fragment of its pathway.

reaction | equation | compartment | EC | gene rule | PMID
r_0005: 1,3-beta-glucan synthase | UDP-D-glucose [cytosol] => (1->3)-beta-D-glucan [ce] + H+ [cytosol] + UDP [cytosol] | several | - | ODQ71533.1 | -
r_4048: carbohydrate pseudoreaction | 0.72828 (1->3)-beta-D-glucan [ce] + 0.24326 (1->6)-beta-D-glucan [ce] + 0.29094 glycogen [cytosol] + 0.11717 trehalose [cytosol] + 0.69074 mannan [cytosol] => carbohydrate [cytosol] | several | - | - | -
r_1543: (1->3)-beta-D-glucan transport | (1->3)-beta-D-glucan [ce] <=> (1->3)-beta-D-glucan [cytosol] | several | - | - | -
r_0006: 1,6-beta-glucan synthase | UDP-D-glucose [cytosol] => (1->6)-beta-D-glucan [ce] + H+ [cytosol] + UDP [cytosol] | several | - | ODQ76405.1 or ODQ76405.1 | -
r_0227: ATPase, cytosolic | ATP [cytosol] + H2O [cytosol] => ADP [cytosol] + H+ [extracellular space] + phosphate [cytosol] | several | - | ODQ71294.1 | -
r_0361: dolichyl-phosphate D-mannosyltransferase | dolichyl phosphate [cytosol] + GDP-alpha-D-mannose [cytosol] => dolichyl D-mannosyl phosphate [er] + GDP [cytosol] | several | - | ODQ69068.1 | -
r_0770: NADH dehydrogenase, cytosolic/mitochondrial | H+ [cytosol] + NADH [cytosol] + ubiquinone-6 [mitochondrion] => NAD [cytosol] + ubiquinol-6 [mitochondrion] | several | - | ODQ71704.1 or ODQ76470.1 or ODQ71944.1 | -
r_1028: taurcholate via ABC system | ATP [cytosol] + H2O [cytosol] + taurocholic acid [cytosol] => ADP [cytosol] + H+ [cytosol] + phosphate [cytosol] + taurocholic acid [vacuole] | several | - | ODQ71185.1 or ODQ71646.1 or ODQ73104.1 or ODQ74970.1 | -
r_1101: 4-aminobutyrate transport | gamma-aminobutyrate [extracellular space] + H+ [extracellular space] => gamma-aminobutyrate [cytosol] + H+ [cytosol] | several | - | ODQ70744.1 or ODQ72208.1 or ODQ73267.1 or ODQ73268.1 or ODQ73269.1 or ODQ70744.1 or ODQ72208.1 or ODQ73267.1 or ODQ73268.1 or ODQ73269.1 or ODQ70744.1 or ODQ72208.1 or ODQ73267.1 or ODQ73268.1 or ODQ73269.1 or ODQ70744.1 or ODQ72208.1 or ODQ73267.1 or ODQ73268.1 or ODQ73269.1 or ODQ72208.1 or ODQ72208.1 or ODQ73267.1 or ODQ73268.1 or ODQ73269.1 or ODQ72208.1 or ODQ73267.1 or ODQ73268.1 or ODQ73269.1 | -
r_1608: 4-aminobutyrate transport | gamma-aminobutyrate [cytosol] <=> gamma-aminobutyrate [mitochondrion] | several | - | - | -
r_1106: acetate transport | acetate [cytosol] <=> acetate [extracellular space] | several | - | ODQ75840.1 | -
r_1108: adenine transport | adenine [extracellular space] + H+ [extracellular space] => adenine [cytosol] + H+ [cytosol] | several | - | ODQ73660.1 or ODQ74968.1 | -
r_1640: adenine transport | adenine [cytosol] <=> adenine [mitochondrion] | several | - | - | -
r_1110: ADP/ATP transporter | ADP [cytosol] + ATP [mitochondrion] <=> ADP [mitochondrion] + ATP [cytosol] | several | - | ODQ73284.1 | -
r_1111: ADP/ATP transporter | ADP [compartment p] + ATP [cytosol] + H+ [compartment p] => ADP [cytosol] + ATP [compartment p] + H+ [cytosol] | several | - | ODQ69792.1 | -
r_1113: allantoate uniport | allantoate [extracellular space] => allantoate [cytosol] | several | - | ODQ74124.1 or ODQ74124.1 | -
r_1114: allantoin uniport | allantoin [extracellular space] => allantoin [cytosol] | several | - | ODQ75282.1 | -
r_1115: ammonia transport | ammonium [extracellular space] <=> ammonium [cytosol] | several | - | ODQ70041.1 or ODQ73844.1 or ODQ76315.1 or ODQ70041.1 or ODQ73844.1 or ODQ76315.1 | -
r_1116: AMP/ATP transporter | AMP [compartment p] + ATP [cytosol] + H+ [compartment p] => AMP [cytosol] + ATP [compartment p] + H+ [cytosol] | several | - | ODQ69792.1 | -
r_1119: biotin uptake | biotin [extracellular space] + H+ [extracellular space] => biotin [cytosol] + H+ [cytosol] | several | - | ODQ71558.1 | -
r_1129: coenzyme A transport | CoA [cytosol] => CoA [mitochondrion] | several | - | ODQ72054.1 | -
r_1130: CTP transport | CMP [mitochondrion] + CTP [cytosol] + H+ [cytosol] => CMP [cytosol] + CTP [mitochondrion] + H+ [mitochondrion] | several | - | ODQ73022.1 or ODQ74523.1 | -
r_3960: CTP transport, mitochondrion-mitochondrial membrane | CTP [mitochondrion] <=> CTP [mitochondrial membrane] | several | - | - | -
r_1131: CTP/CMP antiport | CMP [mitochondrion] + CTP [cytosol] + 2 H+ [cytosol] => CMP [cytosol] + CTP [mitochondrion] + 2 H+ [mitochondrion] | several | - | ODQ73022.1 or ODQ74523.1 | -
r_1133: cytosine transport | cytosine [extracellular space] + H+ [extracellular space] => cytosine [cytosol] + H+ [cytosol] | several | - | ODQ73660.1 or ODQ74968.1 | -
r_1134: D-fructose transport | D-fructose [extracellular space] + H+ [extracellular space] => D-fructose [cytosol] + H+ [cytosol] | several | - | ODQ71194.1 or ODQ75362.1 or ODQ68945.1 or ODQ70335.1 or ODQ71194.1 or ODQ71403.1 or ODQ72827.1 or ODQ72833.1 or ODQ68945.1 or ODQ70335.1 or ODQ71194.1 or ODQ71403.1 or ODQ72833.1 or ODQ68945.1 or ODQ70335.1 or ODQ71194.1 or ODQ71403.1 or ODQ72827.1 or ODQ72833.1 or ODQ73932.1 or ODQ75362.1 or ODQ68945.1 or ODQ70335.1 or ODQ71194.1 or ODQ71403.1 or ODQ72833.1 | -
r_4168: Probable metabolite transport protein YBR241C | D-fructose [cytosol] <=> D-fructose [vacuole] | several | - | ODQ68801.1 or ODQ71494.1 or ODQ73477.1 | -
r_1135: D-galactose transport | D-galactose [extracellular space] + H+ [extracellular space] => D-galactose [cytosol] + H+ [cytosol] | several | - | ODQ71194.1 or ODQ75362.1 or ODQ69152.1 or ODQ76074.1 or ODQ68945.1 or ODQ70335.1 or ODQ71194.1 or ODQ71403.1 or ODQ72827.1 or ODQ72833.1 or ODQ68945.1 or ODQ70335.1 or ODQ71194.1 or ODQ71403.1 or ODQ72827.1 or ODQ72833.1 or ODQ73932.1 or ODQ75362.1 or ODQ68945.1 or ODQ70335.1 or ODQ71194.1 or ODQ71403.1 or ODQ72833.1 | -
r_4169: Probable metabolite transport protein YBR241C | D-galactose [cytosol] <=> D-galactose [vacuole] | several | - | ODQ68801.1 or ODQ71494.1 or ODQ73477.1 | -
r_1136: D-lactate transport | (R)-lactate [extracellular space] + H+ [extracellular space] <=> (R)-lactate [cytosol] + H+ [cytosol] | several | - | ODQ74192.1 or ODQ75268.1 | -
r_1137: D-lactate transport | (R)-lactate [cytosol] + H+ [cytosol] => (R)-lactate [mitochondrion] + H+ [mitochondrion] | several | - | - | -
r_1138: D-lactate/pyruvate antiport | (R)-lactate [cytosol] + pyruvate [mitochondrion] <=> (R)-lactate [mitochondrion] + pyruvate [cytosol] | several | - | - | -
r_1254: pyruvate transport | H+ [extracellular space] + pyruvate [extracellular space] <=> H+ [cytosol] + pyruvate [cytosol] | several | - | ODQ74192.1 or ODQ75268.1 | -
r_1139: D-mannose transport | D-mannose [extracellular space] + H+ [extracellular space] => D-mannose [cytosol] + H+ [cytosol] | several | - | ODQ71194.1 or ODQ75362.1 or ODQ68945.1 or ODQ70335.1 or ODQ71194.1 or ODQ71403.1 or ODQ72827.1 or ODQ72833.1 or ODQ68945.1 or ODQ70335.1 or ODQ71194.1 or ODQ71403.1 or ODQ72833.1 or ODQ68945.1 or ODQ70335.1 or ODQ71194.1 or ODQ71403.1 or ODQ72827.1 or ODQ72833.1 or ODQ73932.1 or ODQ75362.1 or ODQ68945.1 or ODQ70335.1 or ODQ71194.1 or ODQ71403.1 or ODQ72833.1 | -
r_1146: episterol transport | episterol [extracellular space] <=> episterol [cytosol] | several | - | ODQ68892.1 or ODQ69377.1 or ODQ69483.1 or ODQ71421.1 or ODQ73363.1 or ODQ74983.1 or ODQ76136.1 or ODQ68892.1 or ODQ69081.1 or ODQ70013.1 or ODQ71421.1 or ODQ72299.1 or ODQ72830.1 or ODQ73363.1 or ODQ68892.1 or ODQ69081.1 or ODQ70013.1 or ODQ71421.1 or ODQ72086.1 or ODQ72299.1 or ODQ72830.1 or ODQ73363.1 or ODQ68892.1 or ODQ69081.1 or ODQ70013.1 or ODQ71421.1 or ODQ72086.1 or ODQ72299.1 or ODQ72830.1 or ODQ73363.1 | -
r_3549: episterol transport, cytoplasm-ER membrane | episterol [cytosol] <=> episterol [erm] | several | - | - | -
r_3717: episterol transport, ER membrane-lipid particle | episterol [erm] <=> episterol [lp] | several | - | - | -
r_1147: ergosterol transport | ergosterol [extracellular space] <=> ergosterol [cytosol] | several | - | ODQ68892.1 or ODQ69377.1 or ODQ69483.1 or ODQ71421.1 or ODQ73363.1 or ODQ74983.1 or ODQ76136.1 or ODQ68892.1 or ODQ69081.1 or ODQ70013.1 or ODQ71421.1 or ODQ72299.1 or ODQ72830.1 or ODQ73363.1 or ODQ68892.1 or ODQ69081.1 or ODQ70013.1 or ODQ71421.1 or ODQ72086.1 or ODQ72299.1 or ODQ72830.1 or ODQ73363.1 or ODQ68892.1 or ODQ69081.1 or ODQ70013.1 or ODQ71421.1 or ODQ72086.1 or ODQ72299.1 or ODQ72830.1 or ODQ73363.1 | -
r_1758: ergosterol transport | ergosterol [er] <=> ergosterol [cytosol] | several | - | - | -
r_1759: ergosterol transport | ergosterol [cytosol] <=> ergosterol [lp] | several | - | - | -
r_1760: ergosterol transport | ergosterol [cytosol] <=> ergosterol [ce] | several | - | - | -
r_3552: ergosterol transport, cytoplasm-ER membrane | ergosterol [cytosol] <=> ergosterol [erm] | several | - | - | -
r_3939: ergosterol transport, ER-ER membrane | ergosterol [er] <=> ergosterol [erm] | several | - | - | -
r_1151: fadH2 transport | FADH2 [mitochondrion] => FADH2 [cytosol] | several | - | ODQ76464.1 | -
r_1161: fecosterol transport | fecosterol [extracellular space] <=> fecosterol [cytosol] | several | - | ODQ68892.1 or ODQ69377.1 or ODQ69483.1 or ODQ71421.1 or ODQ73363.1 or ODQ74983.1 or ODQ76136.1 or ODQ68892.1 or ODQ69081.1 or ODQ70013.1 or ODQ71421.1 or ODQ72299.1 or ODQ72830.1 or ODQ73363.1 or ODQ68892.1 or ODQ69081.1 or ODQ70013.1 or ODQ71421.1 or ODQ72086.1 or ODQ72299.1 or ODQ72830.1 or ODQ73363.1 or ODQ68892.1 or ODQ69081.1 or ODQ70013.1 or ODQ71421.1 or ODQ72086.1 or ODQ72299.1 or ODQ72830.1 or ODQ73363.1 | -
r_3550: fecosterol transport, cytoplasm-ER membrane | fecosterol [cytosol] <=> fecosterol [erm] | several | - | - | -
r_3718: fecosterol transport, ER membrane-lipid particle | fecosterol [erm] <=> fecosterol [lp] | several | - | - | -
r_1165: GDP-mannose antiport | GDP-alpha-D-mannose [cytosol] + GMP [Golgi apparatus] => GDP-alpha-D-mannose [Golgi apparatus] + GMP [cytosol] | several | - | ODQ72781.1 | -
r_1803: GDP-alpha-D-mannose transport | GDP-alpha-D-mannose [cytosol] <=> GDP-alpha-D-mannose [Golgi apparatus] | several | - | - | -
r_1166: glucose transport | D-glucose [extracellular space] => D-glucose [cytosol] | several | - | ODQ68945.1 or ODQ70335.1 or ODQ71194.1 or ODQ71403.1 or ODQ72833.1 or ODQ68945.1 or ODQ70335.1 or ODQ71194.1 or ODQ71403.1 or ODQ72833.1 or ODQ68945.1 or ODQ70335.1 or ODQ71194.1 or ODQ71403.1 or ODQ72827.1 or ODQ72833.1 or ODQ73932.1 or ODQ75362.1 or ODQ69152.1 or ODQ76074.1 or ODQ73401.1 or ODQ75394.1 | -
r_1805: glucose transport, vacuolar | D-glucose [cytosol] <=> D-glucose [vacuole] | several | - | ODQ68801.1 or ODQ71494.1 or ODQ73477.1 | -
r_1167: glutathione transport | glutathione [extracellular space] => glutathione [cytosol] | several | - | ODQ75346.1 | -
r_0964: reduced glutathione via ABC system | ATP [cytosol] + glutathione [cytosol] + H2O [cytosol] => ADP [cytosol] + glutathione [vacuole] + H+ [cytosol] + phosphate [cytosol] | several | - | ODQ71185.1 or ODQ72301.1 or ODQ73035.1 or ODQ74970.1 or ODQ76817.1 | -
r_1168: glutathione transport | glutathione [cytosol] <=> glutathione [vacuole] | several | - | ODQ71185.1 or ODQ72301.1 or ODQ73035.1 or ODQ74970.1 or ODQ76817.1 | -
r_1169: glycero-3-phospho-1-inositol transport | 1-(sn-glycero-3-phospho)-1D-myo-inositol [extracellular space] <=> 1-(sn-glycero-3-phospho)-1D-myo-inositol [cytosol] | several | - | ODQ68970.1 or ODQ69392.1 or ODQ70313.1 | -
r_3607: 1-(sn-glycero-3-phospho)-1D-myo-inositol transport, cell envelope-cytoplasm | 1-(sn-glycero-3-phospho)-1D-myo-inositol [ce] <=> 1-(sn-glycero-3-phospho)-1D-myo-inositol [cytosol] | several | - | - | -
r_1170: glycero-3-phosphocholine transport | sn-glycero-3-phosphocholine [extracellular space] <=> sn-glycero-3-phosphocholine [cytosol] | several | - | ODQ68970.1 or ODQ69392.1 or ODQ70313.1 | -
r_3570: sn-glycero-3-phosphocholine transport, ER membrane-cytoplasm | sn-glycero-3-phosphocholine [erm] <=> sn-glycero-3-phosphocholine [cytosol] | several | - | - | -
r_3606: sn-glycero-3-phosphocholine transport, cell envelope-cytoplasm | sn-glycero-3-phosphocholine [ce] <=> sn-glycero-3-phosphocholine [cytosol] | several | - | - | -
r_1173: glycine transport | H+ [extracellular space] + L-glycine [extracellular space] <=> H+ [cytosol] + L-glycine [cytosol] | several | - | ODQ70744.1 or ODQ72208.1 or ODQ73267.1 or ODQ73268.1 or ODQ73269.1 or ODQ70744.1 or ODQ72208.1 or ODQ73267.1 or ODQ73268.1 or ODQ73269.1 or ODQ73267.1 or ODQ73268.1 or ODQ73269.1 or ODQ70744.1 or ODQ72208.1 or ODQ73267.1 or ODQ73268.1 or ODQ73269.1 or ODQ70744.1 or ODQ72208.1 or ODQ73267.1 or ODQ73268.1 or ODQ73269.1 or ODQ73267.1 or ODQ73268.1 or ODQ73269.1 or ODQ72208.1 or ODQ72208.1 or ODQ73267.1 or ODQ73268.1 or ODQ73269.1 or ODQ72208.1 or ODQ73267.1 or ODQ73268.1 or ODQ73269.1 or ODQ72208.1 or ODQ73267.1 or ODQ73268.1 or ODQ73269.1 | -
r_1811: glycine transport | L-glycine [cytosol] <=> L-glycine [mitochondrion] | several | - | - | -
r_1175: GTP/GDP translocase | GDP [mitochondrion] + GTP [cytosol] + H+ [cytosol] => GDP [cytosol] + GTP [mitochondrion] + H+ [mitochondrion] | several | - | ODQ74567.1 | -
r_1176: guanine transport | guanine [extracellular space] + H+ [extracellular space] <=> guanine [cytosol] + H+ [cytosol] | several | - | ODQ73660.1 or ODQ74968.1 | -
r_1819: guanine transport | guanine [cytosol] <=> guanine [mitochondrion] | several | - | - | -
r_1177: inositol transport | H+ [extracellular space] + myo-inositol [extracellular space] => H+ [cytosol] + myo-inositol [cytosol] | several | - | ODQ68801.1 or ODQ73477.1 or ODQ68801.1 or ODQ71494.1 or ODQ73477.1 | -
r_3546: myo-inositol transport, cytoplasm-ER membrane | myo-inositol [cytosol] <=> myo-inositol [erm] | several | - | - | -
r_1178: iron (II) transport | iron(2+) [extracellular space] => iron(2+) [cytosol] | several | - | ODQ73212.1 or ODQ73998.1 | -
r_1179: iron (II) transport | iron(2+) [cytosol] => iron(2+) [mitochondrion] | several | - | - | -
r_1183: L-alanine transport | H+ [extracellular space] + L-alanine [extracellular space] <=> H+ [cytosol] + L-alanine [cytosol] | several | - | ODQ70744.1 or ODQ72208.1 or ODQ73267.1 or ODQ73268.1 or ODQ73269.1 or ODQ70744.1 or ODQ72208.1 or ODQ73267.1 or ODQ73268.1 or ODQ73269.1 or ODQ73267.1 or ODQ73268.1 or ODQ73269.1 or ODQ70744.1 or ODQ72208.1 or ODQ73267.1 or ODQ73268.1 or ODQ73269.1 or ODQ70744.1 or ODQ72208.1 or ODQ73267.1 or ODQ73268.1 or ODQ73269.1 or ODQ73267.1 or ODQ73268.1 or ODQ73269.1 or ODQ72208.1 or ODQ72208.1 or ODQ73267.1 or ODQ73268.1 or ODQ73269.1 or ODQ72208.1 or ODQ73267.1 or ODQ73268.1 or ODQ73269.1 or ODQ72208.1 or ODQ73267.1 or ODQ73268.1 or ODQ73269.1 | -
r_1184: L-arganine transport | H+ [extracellular space] + L-arginine [extracellular space] <=> H+ [cytosol] + L-arginine [cytosol] | several | - | ODQ70744.1 or ODQ72208.1 or ODQ73267.1 or ODQ73268.1 or ODQ73269.1 or ODQ70744.1 or ODQ72208.1 or ODQ73267.1 or ODQ73268.1 or ODQ73269.1 or ODQ73267.1 or ODQ73268.1 or ODQ73269.1 or ODQ70744.1 or ODQ72208.1 or ODQ73267.1 or ODQ73268.1 or ODQ73269.1 or ODQ70744.1 or ODQ72208.1 or ODQ73267.1 or ODQ73268.1 or ODQ73269.1 or ODQ73267.1 or ODQ73268.1 or ODQ73269.1 or ODQ72208.1 or ODQ72208.1 or ODQ73267.1 or ODQ73268.1 or ODQ73269.1 or ODQ72208.1 or ODQ73267.1 or ODQ73268.1 or ODQ73269.1 or ODQ72208.1 or ODQ73267.1 or ODQ73268.1 or ODQ73269.1 | -
r_1657: arginine transport | H+ [cytosol] + L-arginine [cytosol] => H+ [mitochondrion] + L-arginine [mitochondrion] | several | - | - | -
r_1186: L-asparagine transport | H+ [extracellular space] + L-asparagine [extracellular space] <=> H+ [cytosol] + L-asparagine [cytosol] | several | - | ODQ70744.1 or ODQ72208.1 or ODQ73267.1 or ODQ73268.1 or ODQ73269.1 or ODQ70744.1 or ODQ72208.1 or ODQ73267.1 or ODQ73268.1 or ODQ73269.1 or ODQ73267.1 or ODQ73268.1 or ODQ73269.1 or ODQ70744.1 or ODQ72208.1 or ODQ73267.1 or ODQ73268.1 or ODQ73269.1 or ODQ70744.1 or ODQ72208.1 or ODQ73267.1 or ODQ73268.1 or ODQ73269.1 or ODQ73267.1 or ODQ73268.1 or ODQ73269.1 or ODQ72208.1 or ODQ73267.1 or ODQ73268.1 or ODQ73269.1 or ODQ72208.1 or ODQ73267.1 or ODQ73268.1 or ODQ73269.1 or ODQ72208.1 or ODQ73267.1 or ODQ73268.1 or ODQ73269.1 | -
r_1187: L-asparagine transport | H+ [vacuole] + L-asparagine [cytosol] => H+ [cytosol] + L-asparagine [vacuole] | several | - | ODQ75218.1 | -
r_1188: L-aspartate transport | H+ [vacuole] + L-asparagine [vacuole] => H+ [cytosol] + L-asparagine [cytosol] | several | - | ODQ72587.1 | -
r_1658: asparagine transport | L-asparagine [cytosol] => L-asparagine [mitochondrion] | several | - | - | -
r_1189: L-aspartate transport | H+ [vacuole] + L-aspartate [vacuole] => H+ [cytosol] + L-aspartate [cytosol] | several | - | ODQ73605.1 | -
r_1190: L-aspartate transport | H+ [extracellular space] + L-aspartate [extracellular space] <=> H+ [cytosol] + L-aspartate [cytosol] | several | - | ODQ70744.1 or ODQ72208.1 or ODQ73267.1 or ODQ73268.1 or ODQ73269.1 or ODQ70744.1 or ODQ72208.1 or ODQ73267.1 or ODQ73268.1 or ODQ73269.1 or ODQ73267.1 or ODQ73268.1 or ODQ73269.1 or ODQ70744.1 or ODQ72208.1 or ODQ73267.1 or ODQ73268.1 or ODQ73269.1 or ODQ70744.1 or ODQ72208.1 or ODQ73267.1 or ODQ73268.1 or ODQ73269.1 or ODQ73267.1 or ODQ73268.1 or ODQ73269.1 or ODQ72208.1 or ODQ73267.1 or ODQ73268.1 or ODQ73269.1 or ODQ72208.1 or ODQ73267.1 or ODQ73268.1 or ODQ73269.1 or ODQ72208.1 or ODQ73267.1 or ODQ73268.1 or ODQ73269.1 | -
r_1659: aspartate-glutamate transporter | L-aspartate [cytosol] + L-glutamate [compartment p] <=> L-aspartate [compartment p] + L-glutamate [cytosol] | several | - | - | -
r_1118: aspartate-glutamate transporter | L-aspartate [mitochondrion] + L-glutamate [cytosol] => L-aspartate [cytosol] + L-glutamate [mitochondrion] | several | - | ODQ73198.1 | -
r_1194: L-glutamate transport | L-glutamate [cytosol] => L-glutamate [mitochondrion] | several | - | ODQ73198.1 | -
r_1196: L-glutamate transport | H+ [extracellular space] + L-glutamate [extracellular space] <=> H+ [cytosol] + L-glutamate [cytosol] | several | - | ODQ70744.1 or ODQ72208.1 or ODQ73267.1 or ODQ73268.1 or ODQ73269.1 or ODQ70744.1 or ODQ72208.1 or ODQ73267.1 or ODQ73268.1 or ODQ73269.1 or ODQ73267.1 or ODQ73268.1 or ODQ73269.1 or ODQ70744.1 or ODQ72208.1 or ODQ73267.1 or ODQ73268.1 or ODQ73269.1 or ODQ70744.1 or ODQ72208.1 or ODQ73267.1 or ODQ73268.1 or ODQ73269.1 or ODQ73267.1 or ODQ73268.1 or ODQ73269.1 or ODQ72208.1 or ODQ73267.1 or ODQ73268.1 or ODQ73269.1 or ODQ72208.1 or ODQ73267.1 or ODQ73268.1 or ODQ73269.1 or ODQ72208.1 or ODQ73267.1 or ODQ73268.1 or ODQ73269.1 | -
r_1890: L-glutamate transport | L-glutamate [cytosol] <=> L-glutamate [nucleus] | several | - | - | -
r_1191: L-carnitine transport | (R)-carnitine [extracellular space] <=> (R)-carnitine [cytosol] | several | - | ODQ72208.1 | -
t_0015: fatty acylcarnitine transport (C16:0) | O-palmitoylcarnitine [cytosol] + (R)-carnitine [mitochondrion] <=> O-palmitoylcarnitine [mitochondrion] + (R)-carnitine [cytosol] | several | - | ODQ70550.1 or ODQ72723.1 or ODQ76785.1 | -
t_0016: fatty acylcarnitine transport (C18:0) | O-stearoylcarnitine [cytosol] + (R)-carnitine [mitochondrion] <=> O-stearoylcarnitine [mitochondrion] + (R)-carnitine [cytosol] | several | - | ODQ70550.1 or ODQ72723.1 or ODQ76785.1 | -
t_0017: fatty acylcarnitine transport (C20:0) | O-icosanoylcarnitine [cytosol] + (R)-carnitine [mitochondrion] <=> O-icosanoylcarnitine [mitochondrion] + (R)-carnitine [cytosol] | several | - | ODQ70550.1 or ODQ72723.1 or ODQ76785.1 | -
t_0018: fatty acylcarnitine transport (C22:0) | O-docosanoylcarnitine [cytosol] + (R)-carnitine [mitochondrion] <=> O-docosanoylcarnitine [mitochondrion] + (R)-carnitine [cytosol] | several | - | ODQ70550.1 or ODQ72723.1 or ODQ76785.1 | -
t_0019: fatty acylcarnitine transport (C24:0) | O-tetracosanoylcarnitine [cytosol] + (R)-carnitine [mitochondrion] <=> O-tetracosanoylcarnitine [mitochondrion] + (R)-carnitine [cytosol] | several | - | ODQ70550.1 or ODQ72723.1 or ODQ76785.1 | -
t_0020: fatty acylcarnitine transport (C26:0) | O-hexacosanoylcarnitine [cytosol] + (R)-carnitine [mitochondrion] <=> O-hexacosanoylcarnitine [mitochondrion] + (R)-carnitine [cytosol] | several | - | ODQ70550.1 or ODQ72723.1 or ODQ76785.1 | -
r_1673: carnitine transport | (R)-carnitine [cytosol] => (R)-carnitine [compartment p] | several | - | - | -
r_1674: carnitine-acetylcarnitine carrier | (R)-carnitine [cytosol] + O-acetylcarnitine [compartment p] => (R)-carnitine [compartment p] + O-acetylcarnitine [cytosol] | several | - | - | -
r_1120: carnithine-acetylcarnithine carrier | (R)-carnitine [mitochondrion] + O-acetylcarnitine [cytosol] => (R)-carnitine [cytosol] + O-acetylcarnitine [mitochondrion] | several | - | ODQ70550.1 or ODQ72723.1 or ODQ76785.1 | -
r_1976: O-acetylcarnintine transport into mitochondria | O-acetylcarnitine [cytosol] => O-acetylcarnitine [mitochondrion] | several | - | - | -
r_1192: L-cystine transport | H+ [extracellular space] + L-cysteine [extracellular space] <=> H+ [cytosol] + L-cysteine [cytosol] | several | - | ODQ70744.1 or ODQ72208.1 or ODQ73267.1 or ODQ73268.1 or ODQ73269.1 or ODQ70744.1 or ODQ72208.1 or ODQ73267.1 or ODQ73268.1 or ODQ73269.1 or ODQ73267.1 or ODQ73268.1 or ODQ73269.1 or ODQ70744.1 or ODQ72208.1 or ODQ73267.1 or ODQ73268.1 or ODQ73269.1 or ODQ70744.1 or ODQ72208.1 or ODQ73267.1 or ODQ73268.1 or ODQ73269.1 or ODQ73267.1 or ODQ73268.1 or ODQ73269.1 or ODQ72208.1 or ODQ73267.1 or ODQ73268.1 or ODQ73269.1 or ODQ72208.1 or ODQ73267.1 or ODQ73268.1 or ODQ73269.1 or ODQ72208.1 or ODQ73267.1 or ODQ73268.1 or ODQ73269.1 | -
r_1195: L-glutamate transport | H+ [vacuole] + L-glutamate [vacuole] => H+ [cytosol] + L-glutamate [cytosol] | several | - | ODQ73605.1 | -
r_1199: L-glutamine transport | H+ [extracellular space] + L-glutamine [extracellular space] <=> H+ [cytosol] + L-glutamine [cytosol] | several | - | ODQ70744.1 or ODQ72208.1 or ODQ73267.1 or ODQ73268.1 or ODQ73269.1 or ODQ70744.1 or ODQ72208.1 or ODQ73267.1 or ODQ73268.1 or ODQ73269.1 or ODQ73267.1 or ODQ73268.1 or ODQ73269.1 or ODQ70744.1 or ODQ72208.1 or ODQ73267.1 or ODQ73268.1 or ODQ73269.1 or ODQ70744.1 or ODQ72208.1 or ODQ73267.1 or ODQ73268.1 or ODQ73269.1 or ODQ73267.1 or ODQ73268.1 or ODQ73269.1 or ODQ72208.1 or ODQ73267.1 or ODQ73268.1 or ODQ73269.1 or ODQ72208.1 or ODQ73267.1 or ODQ73268.1 or ODQ73269.1 or ODQ72208.1 or ODQ73267.1 or ODQ73268.1 or ODQ73269.1 | -
r_1197: L-glutamine transport | H+ [vacuole] + L-glutamine [cytosol] => H+ [cytosol] + L-glutamine [vacuole] | several | - | ODQ75218.1 | -
r_1198: L-glutamine transport | H+ [vacuole] + L-glutamine [vacuole] => H+ [cytosol] + L-glutamine [cytosol] | several | - | ODQ72587.1 | -
r_1892: L-glutamine transport | L-glutamine [cytosol] <=> L-glutamine [nucleus] | several | - | - | -
r_1201: L-histidine transport | H+ [extracellular space] + L-histidine [extracellular space] <=> H+ [cytosol] + L-histidine [cytosol] | several | - | ODQ70744.1 or ODQ72208.1 or ODQ73267.1 or ODQ73268.1 or ODQ73269.1 or ODQ70744.1 or ODQ72208.1 or ODQ73267.1 or ODQ73268.1 or ODQ73269.1 or ODQ73267.1 or ODQ73268.1 or ODQ73269.1 or ODQ70744.1 or ODQ72208.1 or ODQ73267.1 or ODQ73268.1 or ODQ73269.1 or ODQ70744.1 or ODQ72208.1 or ODQ73267.1 or ODQ73268.1 or ODQ73269.1 or ODQ73267.1 or ODQ73268.1 or ODQ73269.1 or ODQ72208.1 or ODQ73267.1 or ODQ73268.1 or ODQ73269.1 or ODQ72208.1 or ODQ73267.1 or ODQ73268.1 or ODQ73269.1 or ODQ72208.1 or ODQ73267.1 or ODQ73268.1 or ODQ73269.1 | -
r_1837: L-histidine transport, mitochondrial | L-histidine [cytosol] => L-histidine [mitochondrion] | several | - | - | -
r_1205: L-isoleucine transport | H+ [extracellular space] + L-isoleucine [extracellular space] <=> H+ [cytosol] + L-isoleucine [cytosol] | several | - | ODQ70744.1 or ODQ72208.1 or ODQ73267.1 or ODQ73268.1 or ODQ73269.1 or ODQ70744.1 or ODQ72208.1 or ODQ73267.1 or ODQ73268.1 or ODQ73269.1 or ODQ73267.1 or ODQ73268.1 or ODQ73269.1 or ODQ70744.1 or ODQ72208.1 or ODQ73267.1 or ODQ73268.1 or ODQ73269.1 or ODQ70744.1 or ODQ72208.1 or ODQ73267.1 or ODQ73268.1 or ODQ73269.1 or ODQ73267.1 or ODQ73268.1 or ODQ73269.1 or ODQ72208.1 or ODQ73267.1 or ODQ73268.1 or ODQ73269.1 or ODQ72208.1 or ODQ73267.1 or ODQ73268.1 or ODQ73269.1 or ODQ72208.1 or ODQ73267.1 or ODQ73268.1 or ODQ73269.1 | -
r_1203: L-isoleucine transport | H+ [vacuole] + L-isoleucine [cytosol] => H+ [cytosol] + L-isoleucine [vacuole] | several | - | ODQ75218.1 | -
r_1204: L-isoleucine transport | H+ [vacuole] + L-isoleucine [vacuole] => H+ [cytosol] + L-isoleucine [cytosol] | several | - | ODQ72587.1 | -
r_1207: L-lactate transport | (S)-lactate [extracellular space] + H+ [extracellular space] => (S)-lactate [cytosol] + H+ [cytosol] | several | - | ODQ74192.1 or ODQ75268.1 | -
r_1206: L-lactate transport | (S)-lactate [cytosol] <=> (S)-lactate [mitochondrion] | several | - | ODQ74192.1 or ODQ75268.1 | -
r_1211: L-leucine transport | H+ [extracellular space] + L-leucine [extracellular space] <=> H+ [cytosol] + L-leucine [cytosol] | several | - | ODQ70744.1 or ODQ72208.1 or ODQ73267.1 or ODQ73268.1 or ODQ73269.1 or ODQ70744.1 or ODQ72208.1 or ODQ73267.1 or ODQ73268.1 or ODQ73269.1 or ODQ73267.1 or ODQ73268.1 or ODQ73269.1 or ODQ70744.1 or ODQ72208.1 or ODQ73267.1 or ODQ73268.1 or ODQ73269.1 or ODQ70744.1 or ODQ72208.1 or ODQ73267.1 or ODQ73268.1 or ODQ73269.1 or ODQ73267.1 or ODQ73268.1 or ODQ73269.1 or ODQ72208.1 or ODQ73267.1 or ODQ73268.1 or ODQ73269.1 or ODQ72208.1 or ODQ73267.1 or ODQ73268.1 or ODQ73269.1 or ODQ72208.1 or ODQ73267.1 or ODQ73268.1 or ODQ73269.1 | -
r_1209: L-leucine transport, vacuoluar | H+ [vacuole] + L-leucine [cytosol] => H+ [cytosol] + L-leucine [vacuole] | several | - | ODQ75218.1 | -
r_1210: L-leucine transport, vacuoluar | H+ [vacuole] + L-leucine [vacuole] => H+ [cytosol] + L-leucine [cytosol] | several | - | ODQ72587.1 | -
r_1213: L-lysine transport | H+ [extracellular space] + L-lysine [extracellular space] <=> H+ [cytosol] + L-lysine [cytosol] | several | - | ODQ70744.1 or ODQ72208.1 or ODQ73267.1 or ODQ73268.1 or ODQ73269.1 or ODQ70744.1 or ODQ72208.1 or ODQ73267.1 or ODQ73268.1 or ODQ73269.1 or ODQ73267.1 or ODQ73268.1 or ODQ73269.1 or ODQ73267.1 or ODQ73268.1 or ODQ73269.1 or ODQ70744.1 or ODQ72208.1 or ODQ73267.1 or ODQ73268.1 or ODQ73269.1 or ODQ70744.1 or ODQ72208.1 or ODQ73267.1 or ODQ73268.1 or ODQ73269.1 or ODQ73267.1 or ODQ73268.1 or ODQ73269.1 or ODQ72208.1 or ODQ73267.1 or ODQ73268.1 or ODQ73269.1 or ODQ72208.1 or ODQ73267.1 or ODQ73268.1 or ODQ73269.1 or ODQ72208.1 or ODQ73267.1 or ODQ73268.1 or ODQ73269.1 | -
r_1919: lysine transport | L-lysine [cytosol] => L-lysine [mitochondrion] | several | - | - | -
r_1214: L-methionine transport | H+ [extracellular space] + L-methionine [extracellular space] <=> H+ [cytosol] + L-methionine [cytosol] | several | - | ODQ70744.1 or ODQ72208.1 or ODQ73267.1 or ODQ73268.1 or ODQ73269.1 or ODQ70744.1 or ODQ72208.1 or ODQ73267.1 or ODQ73268.1 or ODQ73269.1 or ODQ73267.1 or ODQ73268.1 or ODQ73269.1 or ODQ70744.1 or ODQ72208.1 or ODQ73267.1 or ODQ73268.1 or ODQ73269.1 or ODQ70744.1 or ODQ72208.1 or ODQ73267.1 or ODQ73268.1 or ODQ73269.1 or ODQ73267.1 or ODQ73268.1 or ODQ73269.1 or ODQ72208.1 or ODQ73267.1 or ODQ73268.1 or ODQ73269.1 or ODQ72208.1 or ODQ73267.1 or ODQ73268.1 or ODQ73269.1 or ODQ72208.1 or ODQ73267.1 or ODQ73268.1 or ODQ73269.1 | -
r_1215: L-phenylalanine transport | H+ [extracellular space] + L-phenylalanine [extracellular space] <=> H+ [cytosol] + L-phenylalanine [cytosol] | several | - | ODQ70744.1 or ODQ72208.1 or ODQ73267.1 or ODQ73268.1 or ODQ73269.1 or ODQ70744.1 or ODQ72208.1 or ODQ73267.1 or ODQ73268.1 or ODQ73269.1 or ODQ73267.1 or ODQ73268.1 or ODQ73269.1 or ODQ70744.1 or ODQ72208.1 or ODQ73267.1 or ODQ73268.1 or ODQ73269.1 or ODQ70744.1 or ODQ72208.1 or ODQ73267.1 or ODQ73268.1 or ODQ73269.1 or ODQ73267.1 or ODQ73268.1 or ODQ73269.1 or ODQ72208.1 or ODQ73267.1 or ODQ73268.1 or ODQ73269.1 or ODQ72208.1 or ODQ73267.1 or ODQ73268.1 or ODQ73269.1 or ODQ72208.1 or ODQ73267.1 or ODQ73268.1 or ODQ73269.1 | -
r_2004: phenylalanine transport | L-phenylalanine [cytosol] => L-phenylalanine [mitochondrion] | several | - | - | -
r_1216: L-proline transport | H+ [extracellular space] + L-proline [extracellular space] <=> H+ [cytosol] + L-proline [cytosol] | several | - | ODQ70744.1 or ODQ72208.1 or ODQ73267.1 or ODQ73268.1 or ODQ73269.1 or ODQ70744.1 or ODQ72208.1 or ODQ73267.1 or ODQ73268.1 or ODQ73269.1 or ODQ73267.1 or ODQ73268.1 or ODQ73269.1 or ODQ70744.1 or ODQ72208.1 or ODQ73267.1 or ODQ73268.1 or ODQ73269.1 or ODQ70744.1 or ODQ72208.1 or ODQ73267.1 or ODQ73268.1 or ODQ73269.1 or ODQ73267.1 or ODQ73268.1 or ODQ73269.1 or ODQ72208.1 or ODQ72208.1 or ODQ73267.1 or ODQ73268.1 or ODQ73269.1 or ODQ72208.1 or ODQ73267.1 or ODQ73268.1 or ODQ73269.1 or ODQ72208.1 or ODQ73267.1 or ODQ73268.1 or ODQ73269.1 | -
r_1905: L-proline transport | L-proline [cytosol] <=> L-proline [mitochondrion] | several | - | - | -
r_1217: L-serine transport | H+ [extracellular space] + L-serine [extracellular space] <=> H+ [cytosol] + L-serine [cytosol] | several | - | ODQ70744.1 or ODQ72208.1 or ODQ73267.1 or ODQ73268.1 or ODQ73269.1 or ODQ70744.1 or ODQ72208.1 or ODQ73267.1 or ODQ73268.1 or ODQ73269.1 or ODQ73267.1 or ODQ73268.1 or ODQ73269.1 or ODQ70744.1 or ODQ72208.1 or ODQ73267.1 or ODQ73268.1 or ODQ73269.1 or ODQ70744.1 or ODQ72208.1 or ODQ73267.1 or ODQ73268.1 or ODQ73269.1 or ODQ73267.1 or ODQ73268.1 or ODQ73269.1 or ODQ74778.1 or ODQ72208.1 or ODQ73267.1 or ODQ73268.1 or ODQ73269.1 or ODQ72208.1 or ODQ73267.1 or ODQ73268.1 or ODQ73269.1 or ODQ72208.1 or ODQ73267.1 or ODQ73268.1 or ODQ73269.1 | -
r_1907: L-serine transport | L-serine [cytosol] <=> L-serine [er] | several | - | - | -
r_2045: serine transport | L-serine [cytosol] <=> L-serine [mitochondrion] | several | - | - | -
r_3545: L-serine transport, cytoplasm-ER membrane | L-serine [cytosol] <=> L-serine [erm] | several | - | - | -
r_1218: L-threonine transport | H+ [extracellular space] + L-threonine [extracellular space] <=> H+ [cytosol] + L-threonine [cytosol] | several | - | ODQ70744.1 or ODQ72208.1 or ODQ73267.1 or ODQ73268.1 or ODQ73269.1 or ODQ70744.1 or ODQ72208.1 or ODQ73267.1 or ODQ73268.1 or ODQ73269.1 or ODQ73267.1 or ODQ73268.1 or ODQ73269.1 or ODQ70744.1 or ODQ72208.1 or ODQ73267.1 or ODQ73268.1 or ODQ73269.1 or ODQ70744.1 or ODQ72208.1 or ODQ73267.1 or ODQ73268.1 or ODQ73269.1 or ODQ73267.1 or ODQ73268.1 or ODQ73269.1 or ODQ72208.1 or ODQ73267.1 or ODQ73268.1 or ODQ73269.1 or ODQ72208.1 or ODQ73267.1 or ODQ73268.1 or ODQ73269.1 or ODQ72208.1 or ODQ73267.1 or ODQ73268.1 or ODQ73269.1 | -
r_2072: threonine transport | L-threonine [cytosol] => L-threonine [mitochondrion] | several | - | - | -
r_1219: L-tryptophan transport | H+ [extracellular space] + L-tryptophan [extracellular space] <=> H+ [cytosol] + L-tryptophan [cytosol] | several | - | ODQ70744.1 or ODQ72208.1 or ODQ73267.1 or ODQ73268.1 or ODQ73269.1 or ODQ70744.1 or ODQ72208.1 or ODQ73267.1 or ODQ73268.1 or ODQ73269.1 or ODQ73267.1 or ODQ73268.1 or ODQ73269.1 or ODQ70744.1 or ODQ72208.1 or ODQ73267.1 or ODQ73268.1 or ODQ73269.1 or ODQ70744.1 or ODQ72208.1 or ODQ73267.1 or ODQ73268.1 or ODQ73269.1 or ODQ73267.1 or ODQ73268.1 or ODQ73269.1 or ODQ72208.1 or ODQ73267.1 or ODQ73268.1 or ODQ73269.1 or ODQ72208.1 or ODQ73267.1 or ODQ73268.1 or ODQ73269.1 or ODQ72208.1 or ODQ73267.1 or ODQ73268.1 or ODQ73269.1 | -
r_2082: tryptophan transport | L-tryptophan [cytosol] => L-tryptophan [mitochondrion] | several | - | - | -
r_1223: L-tyrosine transport | H+ [extracellular space] + L-tyrosine [extracellular space] <=> H+ [cytosol] + L-tyrosine [cytosol] | several | - | ODQ70744.1 or ODQ72208.1 or ODQ73267.1 or ODQ73268.1 or ODQ73269.1 or ODQ70744.1 or ODQ72208.1 or ODQ73267.1 or ODQ73268.1 or ODQ73269.1 or ODQ73267.1 or ODQ73268.1 or ODQ73269.1 or ODQ70744.1 or ODQ72208.1 or ODQ73267.1 or ODQ73268.1 or ODQ73269.1 or ODQ70744.1 or ODQ72208.1 or ODQ73267.1 or ODQ73268.1 or ODQ73269.1 or ODQ73267.1 or ODQ73268.1 or ODQ73269.1 or ODQ72208.1 or ODQ73267.1 or ODQ73268.1 or ODQ73269.1 or ODQ72208.1 or ODQ73267.1 or ODQ73268.1 or ODQ73269.1 or ODQ72208.1 or ODQ73267.1 or ODQ73268.1 or ODQ73269.1 | -
r_1221: L-tyrosine transport | H+ [vacuole] + L-tyrosine [cytosol] => H+ [cytosol] + L-tyrosine [vacuole] | several | - | ODQ75218.1 | -
r_1222: L-tyrosine transport | H+ [vacuole] + L-tyrosine [vacuole] => H+ [cytosol] + L-tyrosine [cytosol] | several | - | ODQ72587.1 | -
r_2086: tyrosine transport | L-tyrosine [cytosol] => L-tyrosine [mitochondrion] | several | - | - | -
r_2087: tyrosine transport | L-tyrosine [cytosol] <=> L-tyrosine [compartment p] | several | - | - | -
r_1224: L-valine transport | H+ [extracellular space] + L-valine [extracellular space] <=> H+ [cytosol] + L-valine [cytosol] | several | - | ODQ70744.1 or ODQ72208.1 or ODQ73267.1 or ODQ73268.1 or ODQ73269.1 or ODQ70744.1 or ODQ72208.1 or ODQ73267.1 or ODQ73268.1 or ODQ73269.1 or ODQ73267.1 or ODQ73268.1 or ODQ73269.1 or ODQ70744.1 or ODQ72208.1 or ODQ73267.1 or ODQ73268.1 or ODQ73269.1 or ODQ70744.1 or ODQ72208.1 or ODQ73267.1 or ODQ73268.1 or ODQ73269.1 or ODQ73267.1 or ODQ73268.1 or ODQ73269.1 or ODQ72208.1 or ODQ73267.1 or ODQ73268.1 or ODQ73269.1 or ODQ72208.1 or ODQ73267.1 or ODQ73268.1 or ODQ73269.1 or ODQ72208.1 or ODQ73267.1 or ODQ73268.1 or ODQ73269.1 | -